One subsystem of SRR9220554.asm1 (Gibbons-Lab/2021_microbiome_course_data), a genome-scale metabolic model of an organism or community that the file does not name: 13 reactions and 14 genes.
The model file names no subsystems; reactions are grouped by the subsystem or pathway that their identifiers have in BiGG, VMH, KEGG or MetaCyc, so a group may be only a fragment of its pathway.

reaction | equation | compartment | EC | gene rule | PMID
3-sulfino-alanine transaminase (irreversible) | 3-Sulfino-L-alanine + 2-Oxoglutarate + H+ <-> 3-Sulfinopyruvate + L-Glutamate | cytosol | 2.6.1.1 | k141_23_417 | -
Alanyl aminopeptidase (cys-gly) | Cys Gly + H2O -> L-Cysteine + Glycine | cytosol | 3.4.11.1, 3.4.11.2, 3.4.11.23, 3.4.13.-, 3.4.13.18 | k141_10_25 or k141_22_336 | -
Cysteine Desulfhydrase | L-Cysteine + H2O -> Hydrogen sulfide + Ammonium + Pyruvate | cytosol | 4.4.1.1, 4.4.1.28, 4.4.1.8 | k141_14_197 or k141_17_54 or k141_23_137 or k141_23_158 | -
Cysteine synthase | O-Acetyl-L-serine + Hydrogen sulfide -> Acetate + L-Cysteine + H+ | cytosol | 2.5.1.47, 2.5.1.65 | k141_23_159 or k141_23_24 | -
Cysteine desulfurase | L-Cysteine <-> L-Alanine + Sulfur | cytosol | - | k141_14_103 | -
Cysteine transaminase | 2-Oxoglutarate + L-Cysteine -> L-Glutamate + Mercaptopyruvate | cytosol | 2.6.1.1, 2.6.1.3 | k141_17_8 or k141_23_417 | -
Cysteine synthase | O-Acetyl-L-serine + Hydrogen sulfide -> Acetate + L-Cysteine + H+ | cytosol | 2.5.1.47, 2.5.1.65 | k141_23_159 | -
ASPA2 | 3-Sulfino-L-alanine + 2-Oxoglutarate + H+ -> 3-Sulfinopyruvate + L-Glutamate | cytosol | - | k141_23_417 | -
Phosphoadenylyl-sulfate reductase (thioredoxin) | 3'-Phosphoadenylyl sulfate + Reduced thioredoxin -> 2 H+ + Adenosine 3',5'-bisphosphate + Sulfite + Oxidized thioredoxin | cytosol | 1.8.4.8 | k141_11_17 | -
Serine O-acetyltransferase | Acetyl-CoA + L-Serine <-> O-Acetyl-L-serine + CoA | cytosol | 2.3.1.30 | k141_11_59 | -
Cysteine synthase  Thiosulfate | O-Acetyl-L-serine + Reduced thioredoxin + Thiosulfate -> Acetate + L-Cysteine + H+ + Sulfite + Oxidized thioredoxin | cytosol | 2.5.1.47, 2.5.1.49, 4.2.99.8 | k141_23_159 or k141_23_24 | -
O-acetyl-L-serine sulfhydrylase | O-Acetyl-L-serine + Thiosulfate -> Acetate + S-Sulfo-L-cysteine | cytosol | 2.5.1.47 | k141_23_159 or k141_23_216 | -
S-sulfo-L-cysteine sulfite lyase | 2 Reduced glutathione + S-Sulfo-L-cysteine -> L-Cysteine + Oxidized glutathione + H+ + Sulfite | cytosol | - | - | -

Genes: k141_23_417, k141_23_159, k141_23_24, k141_10_25, k141_22_336, k141_14_197, k141_17_54, k141_23_137, k141_23_158, k141_14_103, k141_17_8, k141_11_17, k141_11_59, k141_23_216

Subsystem: Cysteine Metabolism